gapfilled_cpd00067_c0 (C-CoMP-STC/GEM-mit1002): 2-methylcitrate cycle II
Organism: an organism or community that the file does not name
3 reactions.
The model file names no subsystems; reactions are grouped by the subsystem or pathway that their identifiers have in BiGG, VMH, KEGG or MetaCyc, so a group may be only a fragment of its pathway.

reaction | equation | compartment | EC | gene rule | PMID
rxn17392_c0: 2-methylcitrate synthase | H2O + Oxaloacetate + Propionyl-CoA → CoA + H+ + (1S,2S)-2-hydroxy-1-methylpropane-1,2,3-tricarboxylate | cytosol | 2.3.3.5 | - | -
rxn25279_c0: 2-methylcitrate dehydratase (2-methyl-trans-aconitate forming) | (1S,2S)-2-hydroxy-1-methylpropane-1,2,3-tricarboxylate ⇌ H2O + (1E)-1-methylprop-1-ene-1,2,3-tricarboxylate | cytosol | 4.2.1.117 | - | -
rxn25278_c0: 2-methylaconitate isomerase | (1E)-1-methylprop-1-ene-1,2,3-tricarboxylate ⇌ cis-2-Methylaconitate | cytosol | - | - | -